Path2Models BMID000000142370: One carbon pool by folate
Organism: Candidatus Portiera aleyrodidarum BT-B-HRs
4 reactions and 2 genes.
The model assigns no subsystems; reactions are grouped by the KEGG pathway of their KEGG reaction, so a group may be only a fragment of its pathway. Arrows are two-way because the pipeline did not curate directions.

1. 5-Methyltetrahydrofolate:L-homocysteine S-methyltransferase (MNXR3495_i), EC 2.1.1.13, 2.1.1.14
   L-methionine zwitterion + (6S)-5,6,7,8-tetrahydrofolate <=> homocysteine zwitterion + 5-methyltetrahydrofolate(2-)  (intracellular)
   Genes: C530_164
   KEGG R00946

2. 5-methyltetrahydrofolate:ferredoxin oxidoreductase (MNXR8683_i), EC 1.5.7.1
   2 H(+) + 2 reduced ferredoxin + (6R)-5,10-methylenetetrahydrofolate <=> 2 oxidized ferredoxin + 5-methyltetrahydrofolate(2-)  (intracellular)
   Genes: C530_200
   KEGG R01217

3. 5-methyltetrahydrofolate:NADP+ oxidoreductase (MNXR3645_i), EC 1.5.1.20, 1.7.99.5
   H(+) + (6R)-5,10-methylenetetrahydrofolate + NADPH <=> 5-methyltetrahydrofolate(2-) + NADP(+)  (intracellular)
   Genes: C530_200
   KEGG R01224

4. 5-methyltetrahydrofolate:NAD+ oxidoreductase (MNXR3644_i), EC 1.5.1.20
   H(+) + NADH(2-) + (6R)-5,10-methylenetetrahydrofolate <=> 5-methyltetrahydrofolate(2-) + NAD(+)  (intracellular)
   Genes: C530_200
   KEGG R07168

Genes: C530_164, C530_200